One subsystem of AGORA2 Lactobacillus delbrueckii subsp bulgaricus ATCC 11842, a genome-scale metabolic model of Lactobacillus delbrueckii subsp bulgaricus ATCC 11842, version 2.01: 8 reactions and 13 genes.
Reactions are grouped by the subsystem they have in other AGORA2 strains.

- L-alanine ⇌ D-alanine in the cytoplasm. Alanine Racemase (EC 5.1.1.1), encoded by 390333.7.321.peg. Rhea 20252; KEGG R00401; MetaNetX MNXR95693.
- 2 D-alanine + ATP → ADP + D-Alanyl-D-alanine + H+ + phosphate in the cytoplasm. D-alanine--D-alanine ligase (EC 6.3.2.4), encoded by 390333.10.peg.169. MetaNetX MNXR614.
- N(omega)-(L-Arginino)succinate ⇌ L-arginine + Fumarate in the cytoplasm. Argininosuccinate Lyase (EC 4.3.2.1), encoded by 390333.7.1297_25.peg or 390333.7.800_26.peg. Rhea 24023; KEGG R01086; MetaNetX MNXR95948.
- L-aspartate + ATP + L-glutamine + H2O → AMP + L-asparagine + L-glutamate + H+ + Diphosphate in the cytoplasm. Asparagine Synthase (Glutamine-Hydrolysing) (EC 6.3.5.4), encoded by 390333.7.189_12.peg or 390333.7.853_11.peg or 390333.7.854_11.peg. Rhea 12231; KEGG R00578; MetaNetX MNXR96059.
- L-asparagine + H2O → L-aspartate + Ammonium in the cytoplasm. L-Asparagine Amidohydrolase / Cyanoamino Acid Metabolism / Nitrogen Metabolism Ec:3.5.1.1 Ec:3.5.1.38, encoded by 390333.7.282_16.peg. MetaNetX MNXR81754.
- L-aspartate + ATP + Ammonium → AMP + L-asparagine + H+ + Diphosphate in the cytoplasm. asparagine synthetase (EC 6.3.1.1), encoded by 390333.7.1064.peg. MetaNetX MNXR81756.
- L-aspartate → Fumarate + Ammonium in the cytoplasm. L-aspartase (EC 4.3.1.1), encoded by 390333.10.peg.1233 or 390333.10.peg.1609. Rhea 16604; KEGG R00490; MetaNetX MNXR96099.
- 2-Oxoglutarate + L-aspartate ⇌ L-glutamate + Oxaloacetate in the cytoplasm. Aspartate Transaminase (EC 2.6.1.1), encoded by 390333.10.peg.1579 or 390333.10.peg.755. Rhea 21827; KEGG R00355; MetaNetX MNXR96079.

Genes: 390333.10.peg.169, 390333.7.321.peg, 390333.7.1297_25.peg, 390333.7.800_26.peg, 390333.7.189_12.peg, 390333.7.853_11.peg, 390333.7.854_11.peg, 390333.7.1064.peg, 390333.10.peg.1233, 390333.10.peg.1609, 390333.10.peg.1579, 390333.10.peg.755, 390333.7.282_16.peg

Subsystem: Alanine and aspartate metabolism